# Biosynthesis of cofactors - Burkholderia thailandensis 2002721643 (part 1 of 2)
KEGG pathway bthl01240
Organism: Burkholderia thailandensis 2002721643 (Prokaryotes > Bacteria > Betaproteobacteria > Burkholderia)
The steps and any description are KEGG's general ones. This genome's genes are matched to them by orthology.
Class: Pathway map

Heme biosynthesis, plants and bacteria, glutamate => heme (module M00121, complete in this genome)
(1) L-Glutamate => L-Glutamyl-tRNA(Glu). tRNA(Glu) + L-Glutamate + ATP <=> L-Glutamyl-tRNA(Glu) + Diphosphate + AMP (R05578, EC 6.1.1.17). Catalysed by glutamyl-tRNA synthetase: gltX (BG87_1893).
(2) L-Glutamyl-tRNA(Glu) => (S)-4-Amino-5-oxopentanoate. L-Glutamyl-tRNA(Glu) + NADPH + H+ <=> (S)-4-Amino-5-oxopentanoate + tRNA(Glu) + NADP+ (R04109, EC 1.2.1.70). Catalysed by glutamyl-tRNA reductase: hemA (BG87_955).
(3) (S)-4-Amino-5-oxopentanoate => 5-Aminolevulinate. 5-Aminolevulinate <=> (S)-4-Amino-5-oxopentanoate (R02272, EC 5.4.3.8). Catalysed by glutamate-1-semialdehyde 2,1-aminomutase: hemL (BG87_1439), BG87_4995.
(4) 5-Aminolevulinate => Porphobilinogen. 2 5-Aminolevulinate <=> Porphobilinogen + 2 H2O (R00036, EC 4.2.1.24). Catalysed by porphobilinogen synthase: BG87_848.
(5) Porphobilinogen => Hydroxymethylbilane. 4 Porphobilinogen + H2O <=> Hydroxymethylbilane + 4 Ammonia (R00084, EC 2.5.1.61). Catalysed by hydroxymethylbilane synthase: hemC (BG87_3026).
(6) Hydroxymethylbilane => Uroporphyrinogen III. Hydroxymethylbilane <=> Uroporphyrinogen III + H2O (R03165, EC 4.2.1.75). Catalysed by uroporphyrinogen III methyltransferase / synthase: BG87_3025.
(7) Uroporphyrinogen III => Coproporphyrinogen III. Uroporphyrinogen III <=> Coproporphyrinogen III + 4 CO2 (R03197, EC 4.1.1.37). Catalysed by uroporphyrinogen decarboxylase: hemE (BG87_583).
(8) Coproporphyrinogen III => Protoporphyrinogen IX. Coproporphyrinogen III + Oxygen <=> Protoporphyrinogen IX + 2 CO2 + 2 H2O (R03220, EC 1.3.3.3). Catalysed by coproporphyrinogen III oxidase: BG87_2881. Alternatively: Coproporphyrinogen III + 2 S-Adenosyl-L-methionine <=> Protoporphyrinogen IX + 2 CO2 + 2 L-Methionine + 2 5'-Deoxyadenosine (R06895, EC 1.3.98.3). Catalysed by oxygen-independent coproporphyrinogen III oxidase: hemN (BG87_1405), hemN (BG87_1704).
(9) Protoporphyrinogen IX => Protoporphyrin. Reaction R03222 or R09489 or R12605. No gene is listed for this step.
(10) Protoporphyrin => Heme. Protoporphyrin + Fe2+ <=> Heme + 2 H+ (R00310, EC 4.98.1.1). Catalysed by protoporphyrin/coproporphyrin ferrochelatase: hemH (BG87_1192).

Cobalamin biosynthesis, cobyrinate a,c-diamide => cobalamin (module M00122, complete in this genome)
(1) Cob(II)yrinate a,c diamide => Adenosyl cobyrinate a,c diamide. 2 ATP + 2 Cob(II)yrinate a,c diamide + [Reduced NADPH---hemoprotein reductase] <=> 2 Triphosphate + 2 Adenosyl cobyrinate a,c diamide + [Oxidized NADPH---hemoprotein reductase] (R12184, EC 2.5.1.17). Catalysed by cob(I)alamin adenosyltransferase: BG87_1182; cob(I)alamin adenosyltransferase: cobO (BG87_2312).
(2) Adenosyl cobyrinate a,c diamide => Adenosyl cobyrinate hexaamide. Adenosyl cobyrinate a,c diamide + 4 L-Glutamine + 4 ATP + 4 H2O <=> Adenosyl cobyrinate hexaamide + 4 L-Glutamate + 4 Orthophosphate + 4 ADP (R05225, EC 6.3.5.10). Catalysed by adenosylcobyric acid synthase: cobQ (BG87_3053).
(3) Adenosyl cobyrinate hexaamide => Adenosyl cobinamide. ATP + Adenosyl cobyrinate hexaamide + (R)-1-Aminopropan-2-ol <=> ADP + Orthophosphate + Adenosyl cobinamide (R07302, EC 6.3.1.10). Catalysed by cobalamin biosynthesis protein CobC: BG87_3056; adenosylcobinamide-phosphate synthase: BG87_1566, cobD (BG87_3055).
(4) Adenosyl cobinamide => Adenosyl cobinamide phosphate. Adenosyl cobinamide + ATP <=> Adenosyl cobinamide phosphate + ADP (R05221, EC 2.7.1.156). Catalysed by adenosylcobinamide kinase / adenosylcobinamide-phosphate guanylyltransferase: BG87_3054. Alternatively: Adenosyl cobinamide + GTP <=> Adenosyl cobinamide phosphate + GDP (R06558, EC 2.7.1.156). Catalysed by adenosylcobinamide kinase / adenosylcobinamide-phosphate guanylyltransferase: BG87_3054.
- Alternative to steps 3-4: Adenosyl cobyrinate hexaamide => Adenosyl cobinamide phosphate. Adenosyl cobyrinate hexaamide + D-1-Aminopropan-2-ol O-phosphate + ATP <=> Adenosyl cobinamide phosphate + ADP + Orthophosphate (R06529, EC 6.3.1.10). Catalysed by cobalamin biosynthesis protein CobC: BG87_3056; adenosylcobinamide-phosphate synthase: BG87_1566, cobD.
(5) Adenosyl cobinamide phosphate => Adenosine-GDP-cobinamide. Adenosyl cobinamide phosphate + GTP <=> Adenosine-GDP-cobinamide + Diphosphate (R05222, EC 2.7.7.62). Catalysed by adenosylcobinamide kinase / adenosylcobinamide-phosphate guanylyltransferase: BG87_3054.
(6) New starting compound: Dimethylbenzimidazole => N1-(5-Phospho-alpha-D-ribosyl)-5,6-dimethylbenzimidazole. Nicotinate D-ribonucleotide + Dimethylbenzimidazole <=> Nicotinate + N1-(5-Phospho-alpha-D-ribosyl)-5,6-dimethylbenzimidazole + H+ (R04148, EC 2.4.2.21). Catalysed by nicotinate-nucleotide--dimethylbenzimidazole phosphoribosyltransferase: cobT (BG87_3060).
(7) N1-(5-Phospho-alpha-D-ribosyl)-5,6-dimethylbenzimidazole => alpha-Ribazole. N1-(5-Phospho-alpha-D-ribosyl)-5,6-dimethylbenzimidazole + H2O <=> alpha-Ribazole + Orthophosphate (R04594, EC 3.1.3.73). Catalysed by alpha-ribazole phosphatase: cobC (BG87_3058).
(8) Adenosine-GDP-cobinamide + alpha-Ribazole => Cobamide coenzyme. Cobamide coenzyme + GMP <=> Adenosine-GDP-cobinamide + alpha-Ribazole (R05223, EC 2.7.8.26). Catalysed by adenosylcobinamide-GDP ribazoletransferase: BG87_3059.

Ubiquinone biosynthesis, prokaryotes, chorismate (+ polyprenyl-PP) => ubiquinol (module M00117, complete in this genome)
(1) Chorismate <=> 4-Hydroxybenzoate. 4-Hydroxybenzoate + Pyruvate <=> Chorismate (R01302, EC 4.1.3.40). Catalysed by chorismate lyase: BG87_2939.
(2) 4-Hydroxybenzoate + all-trans-Polyprenyl diphosphate => 4-Hydroxy-3-polyprenylbenzoate. all-trans-Polyprenyl diphosphate + 4-Hydroxybenzoate <=> 4-Hydroxy-3-polyprenylbenzoate + Diphosphate (R05000, EC 2.5.1.39). Catalysed by 4-hydroxybenzoate polyprenyltransferase: ubiA (BG87_1175).
(3) 4-Hydroxy-3-polyprenylbenzoate => 2-Polyprenylphenol. 2-Polyprenylphenol + CO2 <=> 4-Hydroxy-3-polyprenylbenzoate (R04985, EC 4.1.1.98). Catalysed by 4-hydroxy-3-polyprenylbenzoate decarboxylase: BG87_1424; flavin prenyltransferase: BG87_951.
(4) 2-Polyprenylphenol => 2-Polyprenyl-6-hydroxyphenol. 2-Polyprenylphenol + NADPH + H+ + Oxygen <=> 2-Polyprenyl-6-hydroxyphenol + NADP+ + H2O (R08768, EC 1.14.13.240). Catalysed by 2-polyprenylphenol 6-hydroxylase: BG87_967.
(5) 2-Polyprenyl-6-hydroxyphenol => 2-Polyprenyl-6-methoxyphenol. 2-Polyprenyl-6-hydroxyphenol + S-Adenosyl-L-methionine <=> 2-Polyprenyl-6-methoxyphenol + S-Adenosyl-L-homocysteine (R08769, EC 2.1.1.222). Catalysed by 2-polyprenyl-6-hydroxyphenyl methylase / 3-demethylubiquinone-9 3-methyltransferase: ubiG (BG87_1529).
(6) 2-Polyprenyl-6-methoxyphenol => 2-Methoxy-6-all-trans-polyprenyl-1,4-benzoquinol. 2-Polyprenyl-6-methoxyphenol + Oxygen <=> 2-Methoxy-6-all-trans-polyprenyl-1,4-benzoquinol + H2O (R12658, EC 1.14.13.-). Catalysed by 2-octaprenyl-6-methoxyphenol hydroxylase: BG87_1142.
(7) 2-Methoxy-6-all-trans-polyprenyl-1,4-benzoquinol => 5-Methoxy-2-methyl-3-(all-trans-polyprenyl)benzene-1,4-diol. S-Adenosyl-L-methionine + 2-Methoxy-6-all-trans-polyprenyl-1,4-benzoquinol <=> S-Adenosyl-L-homocysteine + 5-Methoxy-2-methyl-3-(all-trans-polyprenyl)benzene-1,4-diol (R09737, EC 2.1.1.201). Catalysed by demethylmenaquinone methyltransferase / 2-methoxy-6-polyprenyl-1,4-benzoquinol methylase: BG87_3339.
(8) 5-Methoxy-2-methyl-3-(all-trans-polyprenyl)benzene-1,4-diol => 3-Demethylubiquinol. 5-Methoxy-2-methyl-3-(all-trans-polyprenyl)benzene-1,4-diol + Reduced acceptor + Oxygen <=> 3-Demethylubiquinol + Acceptor + H2O (R12067, EC 1.14.99.60). Catalysed by 3-demethoxyubiquinol 3-hydroxylase: BG87_1001.
(9) 3-Demethylubiquinol => Ubiquinol. S-Adenosyl-L-methionine + 3-Demethylubiquinol <=> S-Adenosyl-L-homocysteine + Ubiquinol (R12657, EC 2.1.1.64). Catalysed by 2-polyprenyl-6-hydroxyphenyl methylase / 3-demethylubiquinone-9 3-methyltransferase: ubiG.

Tetrahydrofolate biosynthesis, GTP => THF (module M00126, complete in this genome)
(1) GTP => Formamidopyrimidine nucleoside triphosphate. GTP + H2O <=> Formamidopyrimidine nucleoside triphosphate (R00428, EC 3.5.4.16). Catalysed by GTP cyclohydrolase IA: folE (BG87_5161); GTP cyclohydrolase IB: folE2 (BG87_3363).
(2) Formamidopyrimidine nucleoside triphosphate => 2,5-Diaminopyrimidine nucleoside triphosphate. Formamidopyrimidine nucleoside triphosphate + H2O <=> 2,5-Diaminopyrimidine nucleoside triphosphate + Formate (R05046, EC 3.5.4.16). Catalysed by GTP cyclohydrolase IA: folE; GTP cyclohydrolase IB: folE2.
(3) 2,5-Diaminopyrimidine nucleoside triphosphate <=> 2,5-Diamino-6-(5'-triphosphoryl-3',4'-trihydroxy-2'-oxopentyl)-amino-4-oxopyrimidine (R05048, EC 3.5.4.16). Catalysed by GTP cyclohydrolase IA: folE; GTP cyclohydrolase IB: folE2.
(4) 2,5-Diamino-6-(5'-triphosphoryl-3',4'-trihydroxy-2'-oxopentyl)-amino-4-oxopyrimidine => 7,8-Dihydroneopterin 3'-triphosphate. 7,8-Dihydroneopterin 3'-triphosphate + H2O <=> 2,5-Diamino-6-(5'-triphosphoryl-3',4'-trihydroxy-2'-oxopentyl)-amino-4-oxopyrimidine (R04639, EC 3.5.4.16). Catalysed by GTP cyclohydrolase IA: folE; GTP cyclohydrolase IB: folE2.
(5) 7,8-Dihydroneopterin 3'-triphosphate => Dihydroneopterin phosphate. 7,8-Dihydroneopterin 3'-triphosphate + H2O <=> Dihydroneopterin phosphate + Diphosphate (R04638, EC 3.6.1.67). Catalysed by dihydroneopterin triphosphate diphosphatase: BG87_3331.
(6) Dihydroneopterin phosphate => 7,8-Dihydroneopterin. Reaction R04621. No gene is listed for this step.
- Alternative to steps 5-6: 7,8-Dihydroneopterin 3'-triphosphate => 7,8-Dihydroneopterin. 7,8-Dihydroneopterin 3'-triphosphate + 3 H2O <=> 7,8-Dihydroneopterin + 3 Orthophosphate (R04620, EC 3.1.3.1). Catalysed by alkaline phosphatase: BG87_209, BG87_210.
(7) 7,8-Dihydroneopterin => 6-(Hydroxymethyl)-7,8-dihydropterin. 7,8-Dihydroneopterin <=> Glycolaldehyde + 6-(Hydroxymethyl)-7,8-dihydropterin (R03504, EC 4.1.2.25). Catalysed by 7,8-dihydroneopterin aldolase/epimerase/oxygenase: BG87_248, BG87_3750.
(8) 6-(Hydroxymethyl)-7,8-dihydropterin => 6-Hydroxymethyl-7,8-dihydropterin diphosphate. ATP + 6-(Hydroxymethyl)-7,8-dihydropterin <=> AMP + 6-Hydroxymethyl-7,8-dihydropterin diphosphate (R03503, EC 2.7.6.3). Catalysed by 2-amino-4-hydroxy-6-hydroxymethyldihydropteridine diphosphokinase: folK (BG87_1201).
(9) From the product of step 7: 6-(Hydroxymethyl)-7,8-dihydropterin => Dihydropteroate. 6-(Hydroxymethyl)-7,8-dihydropterin + 4-Aminobenzoate <=> Dihydropteroate + H2O (R03066, EC 2.5.1.15). Catalysed by dihydropteroate synthase: folP (BG87_2672).
(10) From the product of step 8: 6-Hydroxymethyl-7,8-dihydropterin diphosphate => Dihydropteroate. 6-Hydroxymethyl-7,8-dihydropterin diphosphate + 4-Aminobenzoate <=> Diphosphate + Dihydropteroate (R03067, EC 2.5.1.15). Catalysed by dihydropteroate synthase: folP.
(11) Dihydropteroate => Dihydrofolate. ATP + Dihydropteroate + L-Glutamate <=> ADP + Orthophosphate + Dihydrofolate (R02237, EC 6.3.2.12, 6.3.2.17). Catalysed by dihydrofolate synthase / folylpolyglutamate synthase: folC (BG87_3430).
(12) Dihydrofolate <=> Tetrahydrofolate. Tetrahydrofolate + NAD+ <=> Dihydrofolate + NADH + H+ (R00936, EC 1.5.1.3). Catalysed by dihydrofolate reductase: BG87_1574. Alternatively: Tetrahydrofolate + NADP+ <=> Dihydrofolate + NADPH + H+ (R00939, EC 1.5.1.3). Catalysed by dihydrofolate reductase: BG87_1574.

NAD biosynthesis, aspartate => quinolinate => NAD (module M00115, complete in this genome)
(1) L-Aspartate => Iminoaspartate. L-Aspartate + Oxygen <=> Iminoaspartate + Hydrogen peroxide (R00481, EC 1.4.3.16). Catalysed by L-aspartate oxidase: nadB (BG87_3117). Alternatively: L-Aspartate + NAD+ <=> Iminoaspartate + NADH + H+ (R07410, EC 1.4.1.21). Catalysed by aspartate dehydrogenase: BG87_4237. Alternatively: L-Aspartate + NADP+ <=> Iminoaspartate + NADPH + H+ (R07407, EC 1.4.1.21). Catalysed by aspartate dehydrogenase: BG87_4237.
(2) Iminoaspartate => Quinolinate. Quinolinate + 2 H2O + Orthophosphate <=> Iminoaspartate + Glycerone phosphate (R04292, EC 2.5.1.72). Catalysed by quinolinate synthase: nadA (BG87_3119).
(3) Quinolinate => Nicotinate D-ribonucleotide. Nicotinate D-ribonucleotide + Diphosphate + CO2 <=> Quinolinate + 5-Phospho-alpha-D-ribose 1-diphosphate (R03348, EC 2.4.2.19). Catalysed by nicotinate-nucleotide pyrophosphorylase (carboxylating): nadC (BG87_3118).
(4) Nicotinate D-ribonucleotide => Deamino-NAD+. ATP + Nicotinate D-ribonucleotide <=> Diphosphate + Deamino-NAD+ (R03005, EC 2.7.7.18). Catalysed by nicotinate-nucleotide adenylyltransferase: BG87_2882.
(5) Deamino-NAD+ => NAD+. ATP + Deamino-NAD+ + Ammonia <=> AMP + Diphosphate + NAD+ (R00189, EC 6.3.1.5). Catalysed by NAD+ synthase: nadE (BG87_3631). Alternatively: ATP + Deamino-NAD+ + L-Glutamine + H2O <=> AMP + Diphosphate + NAD+ + L-Glutamate (R00257, EC 6.3.5.1). Catalysed by NAD+ synthase (glutamine-hydrolysing): nadE (BG87_3016), nadE (BG87_3662).

Ubiquinone biosynthesis, O2-independent, prokaryotes, chorismate (+ polyprenyl-PP) => ubiquinol (module M00989, complete in this genome)
(1) Chorismate <=> 4-Hydroxybenzoate. Reaction R01302 (BG87_2939), as in step 1 of module M00117.
(2) 4-Hydroxybenzoate + all-trans-Polyprenyl diphosphate => 4-Hydroxy-3-polyprenylbenzoate. Reaction R05000 (ubiA), as in step 2 of module M00117.
(3) 4-Hydroxy-3-polyprenylbenzoate => 2-Polyprenylphenol. Reaction R04985 (BG87_1424, BG87_951), as in step 3 of module M00117.
(4) 2-Polyprenylphenol => 2-Polyprenyl-6-hydroxyphenol. 2-Polyprenylphenol + Prephenate + Acceptor <=> 2-Polyprenyl-6-hydroxyphenol + Phenylpyruvate + CO2 + Reduced acceptor (R13439, EC 1.97.1.15). Catalysed by 2-(all-trans-polyprenyl)phenol 6-hydroxylase (prephenate) UbiU: BG87_1708; 2-(all-trans-polyprenyl)phenol 6-hydroxylase (prephenate) UbiV: BG87_1709.
(5) 2-Polyprenyl-6-hydroxyphenol => 2-Polyprenyl-6-methoxyphenol. Reaction R08769 (ubiG), as in step 5 of module M00117.
(6) 2-Polyprenyl-6-methoxyphenol => 2-Methoxy-6-all-trans-polyprenyl-1,4-benzoquinol. 2-Polyprenyl-6-methoxyphenol + Prephenate + Acceptor <=> 2-Methoxy-6-all-trans-polyprenyl-1,4-benzoquinol + Phenylpyruvate + CO2 + Reduced acceptor (R13440, EC 1.97.1.15). Catalysed by 2-(all-trans-polyprenyl)phenol 6-hydroxylase (prephenate) UbiU: BG87_1708; 2-(all-trans-polyprenyl)phenol 6-hydroxylase (prephenate) UbiV: BG87_1709.
(7) 2-Methoxy-6-all-trans-polyprenyl-1,4-benzoquinol => 5-Methoxy-2-methyl-3-(all-trans-polyprenyl)benzene-1,4-diol. Reaction R09737 (BG87_3339), as in step 7 of module M00117.
(8) 5-Methoxy-2-methyl-3-(all-trans-polyprenyl)benzene-1,4-diol => 3-Demethylubiquinol. 5-Methoxy-2-methyl-3-(all-trans-polyprenyl)benzene-1,4-diol + Prephenate + Acceptor <=> 3-Demethylubiquinol + Phenylpyruvate + CO2 + Reduced acceptor (R13441, EC 1.97.1.15). Catalysed by 2-(all-trans-polyprenyl)phenol 6-hydroxylase (prephenate) UbiU: BG87_1708; 2-(all-trans-polyprenyl)phenol 6-hydroxylase (prephenate) UbiV: BG87_1709.
(9) 3-Demethylubiquinol => Ubiquinol. Reaction R12657 (ubiG), as in step 9 of module M00117.

Pyrimidine ribonucleotide biosynthesis, UMP => UDP/UTP,CDP/CTP (module M00052, complete in this genome)
(1) UMP <=> UDP. ATP + UMP <=> ADP + UDP (R00158, EC 2.7.4.22). Catalysed by uridylate kinase: pyrH (BG87_1938).
(2) UDP <=> UTP. ATP + UDP <=> ADP + UTP (R00156, EC 2.7.4.6). Catalysed by nucleoside-diphosphate kinase: BG87_2131.
(3) UTP => CTP. ATP + UTP + Ammonia <=> ADP + Orthophosphate + CTP (R00571, EC 6.3.4.2). Catalysed by CTP synthase: pyrG (BG87_1797). Alternatively: ATP + UTP + L-Glutamine + H2O <=> ADP + Orthophosphate + CTP + L-Glutamate (R00573, EC 6.3.4.2). Catalysed by CTP synthase: pyrG.
(4) CTP <=> CDP. ATP + CDP <=> ADP + CTP (R00570, EC 2.7.4.6). Catalysed by nucleoside-diphosphate kinase: BG87_2131.

Pantothenate biosynthesis, valine/L-aspartate => pantothenate (module M00119, complete in this genome)
(1) L-Valine <=> 3-Methyl-2-oxobutanoic acid. L-Valine + 2-Oxoglutarate <=> 3-Methyl-2-oxobutanoic acid + L-Glutamate (R01214, EC 2.6.1.42). Catalysed by branched-chain amino acid aminotransferase: ilvE (BG87_3236), ilvE (BG87_5694).
(2) 3-Methyl-2-oxobutanoic acid => 2-Dehydropantoate. 5,10-Methylenetetrahydrofolate + 3-Methyl-2-oxobutanoic acid + H2O <=> Tetrahydrofolate + 2-Dehydropantoate (R01226, EC 2.1.2.11). Catalysed by 3-methyl-2-oxobutanoate hydroxymethyltransferase: panB (BG87_1199).
(3) 2-Dehydropantoate => (R)-Pantoate. (R)-Pantoate + NADP+ <=> 2-Dehydropantoate + NADPH + H+ (R02472, EC 1.1.1.169). Catalysed by 2-dehydropantoate 2-reductase: BG87_2020, BG87_3147, BG87_3189.
(4) New starting compound: L-Aspartate => beta-Alanine. L-Aspartate <=> beta-Alanine + CO2 (R00489, EC 4.1.1.11). Catalysed by aspartate 1-decarboxylase: panD (BG87_3050).
(5) (R)-Pantoate + beta-Alanine => Pantothenate. ATP + (R)-Pantoate + beta-Alanine <=> AMP + Diphosphate + Pantothenate (R02473, EC 6.3.2.1). Catalysed by pantoate--beta-alanine ligase: panC (BG87_3049).

Coenzyme A biosynthesis, pantothenate => CoA (module M00120, complete in this genome)
(1) Pantothenate => D-4'-Phosphopantothenate. ATP + Pantothenate <=> ADP + D-4'-Phosphopantothenate (R03018, EC 2.7.1.33). Catalysed by type III pantothenate kinase: coaX (BG87_173).
(2) D-4'-Phosphopantothenate => (R)-4'-Phosphopantothenoyl-L-cysteine. CTP + D-4'-Phosphopantothenate + L-Cysteine <=> CMP + Diphosphate + (R)-4'-Phosphopantothenoyl-L-cysteine (R04231, EC 6.3.2.5). Catalysed by phosphopantothenoylcysteine decarboxylase / phosphopantothenate---cysteine ligase: coaBC (BG87_3127).
(3) (R)-4'-Phosphopantothenoyl-L-cysteine => Pantetheine 4'-phosphate. (R)-4'-Phosphopantothenoyl-L-cysteine <=> Pantetheine 4'-phosphate + CO2 (R03269, EC 4.1.1.36). Catalysed by phosphopantothenoylcysteine decarboxylase / phosphopantothenate---cysteine ligase: coaBC.
(4) Pantetheine 4'-phosphate => Dephospho-CoA. ATP + Pantetheine 4'-phosphate <=> Diphosphate + Dephospho-CoA (R03035, EC 2.7.7.3). Catalysed by pantetheine-phosphate adenylyltransferase: coaD (BG87_74).
(5) Dephospho-CoA => CoA. ATP + Dephospho-CoA <=> ADP + CoA (R00130, EC 2.7.1.24). Catalysed by dephospho-CoA kinase: coaE (BG87_1027).

Biotin biosynthesis, pimeloyl-ACP/CoA => biotin (module M00123, complete in this genome)
(1) Pimeloyl-[acyl-carrier protein] => 8-Amino-7-oxononanoate. Pimeloyl-[acyl-carrier protein] + L-Alanine <=> 8-Amino-7-oxononanoate + Acyl-carrier protein + CO2 (R10124, EC 2.3.1.47). Catalysed by 8-amino-7-oxononanoate synthase: BG87_1231, bioF (BG87_203).
(2) New starting compound: Pimeloyl-CoA => 8-Amino-7-oxononanoate. Pimeloyl-CoA + L-Alanine <=> 8-Amino-7-oxononanoate + CoA + CO2 (R03210, EC 2.3.1.47). Catalysed by 8-amino-7-oxononanoate synthase: BG87_1231, bioF.
(3) 8-Amino-7-oxononanoate => 7,8-Diaminononanoate. S-Adenosyl-L-methionine + 8-Amino-7-oxononanoate <=> S-Adenosyl-4-methylthio-2-oxobutanoate + 7,8-Diaminononanoate (R03231, EC 2.6.1.62). Catalysed by adenosylmethionine---8-amino-7-oxononanoate aminotransferase: bioA (BG87_202).
(4) 7,8-Diaminononanoate => Dethiobiotin. ATP + 7,8-Diaminononanoate + CO2 <=> ADP + Orthophosphate + Dethiobiotin (R03182, EC 6.3.3.3). Catalysed by dethiobiotin synthetase: bioD (BG87_204).
(5) Dethiobiotin => Biotin. Dethiobiotin + Sulfur donor + 2 S-Adenosyl-L-methionine + 2 e- + 2 H+ <=> Biotin + 2 L-Methionine + 2 5'-Deoxyadenosine (R01078, EC 2.8.1.6). Catalysed by biotin synthase: bioB (BG87_205).

Molybdenum cofactor biosynthesis, GTP => molybdenum cofactor (module M00880, complete in this genome)
(1) GTP => (8S)-3',8-Cyclo-7,8-dihydroguanosine 5'-triphosphate. GTP + S-Adenosyl-L-methionine + Reduced acceptor <=> (8S)-3',8-Cyclo-7,8-dihydroguanosine 5'-triphosphate + 5'-Deoxyadenosine + L-Methionine + Acceptor (R09394, EC 4.1.99.22). Catalysed by GTP 3',8-cyclase: moaA (BG87_1604).
(2) (8S)-3',8-Cyclo-7,8-dihydroguanosine 5'-triphosphate => Precursor Z. (8S)-3',8-Cyclo-7,8-dihydroguanosine 5'-triphosphate + H2O <=> Precursor Z + Diphosphate (R11372, EC 4.6.1.17). Catalysed by cyclic pyranopterin monophosphate synthase: moaC (BG87_3243).
(3) Precursor Z => Molybdopterin. Precursor Z + 2 Thiocarboxy-[sulfur-carrier protein] <=> Molybdopterin + 2 Sulfur-carrier protein (R09395, EC 2.8.1.12). Catalysed by molybdopterin synthase catalytic subunit: BG87_2103.
(4) Molybdopterin => Adenylated molybdopterin. ATP + Molybdopterin <=> Diphosphate + Adenylated molybdopterin (R09726, EC 2.7.7.75). Catalysed by molybdopterin adenylyltransferase: BG87_1571.
(5) Adenylated molybdopterin => Molybdoenzyme molybdenum cofactor. Adenylated molybdopterin + Molybdate <=> Molybdoenzyme molybdenum cofactor + AMP + H2O (R09735, EC 2.10.1.1). Catalysed by molybdopterin molybdotransferase: BG87_1602, BG87_2101.

Adenine ribonucleotide biosynthesis, IMP => ADP,ATP (module M00049, complete in this genome)
(1) IMP => N6-(1,2-Dicarboxyethyl)-AMP. GTP + IMP + L-Aspartate <=> GDP + Orthophosphate + N6-(1,2-Dicarboxyethyl)-AMP (R01135, EC 6.3.4.4). Catalysed by adenylosuccinate synthase: purA (BG87_2145), BG87_4742.
(2) N6-(1,2-Dicarboxyethyl)-AMP => AMP. N6-(1,2-Dicarboxyethyl)-AMP <=> Fumarate + AMP (R01083, EC 4.3.2.2). Catalysed by adenylosuccinate lyase: purB (BG87_1111).
(3) AMP => ADP. ATP + AMP <=> 2 ADP (R00127, EC 2.7.4.3). Catalysed by adenylate kinase: adk (BG87_3157).
(4) ADP => ATP. ATP + NDP <=> ADP + Nucleoside triphosphate (R00331, EC 2.7.4.6). Catalysed by nucleoside-diphosphate kinase: BG87_2131.

Lipoic acid biosynthesis, plants and bacteria, octanoyl-ACP => dihydrolipoyl-E2/H (module M00881, complete in this genome)
(1) Octanoyl-[acp] => [Lipoyl-carrier protein E2]-N6-octanoyl-L-lysine. Octanoyl-[acp] + Lipoyl-carrier protein E2 <=> [Lipoyl-carrier protein E2]-N6-octanoyl-L-lysine + Acyl-carrier protein (R12427, EC 2.3.1.181). Catalysed by lipoyl(octanoyl) transferase: lipB (BG87_157).
(2) [Lipoyl-carrier protein E2]-N6-octanoyl-L-lysine => Enzyme N6-(dihydrolipoyl)lysine. [Lipoyl-carrier protein E2]-N6-octanoyl-L-lysine + [Fe-S] cluster scaffold protein carrying a [4Fe-4S]2+ cluster + 2 S-Adenosyl-L-methionine + 2 Reduced [2Fe-2S] ferredoxin + 8 H+ <=> Enzyme N6-(dihydrolipoyl)lysine + [Fe-S] cluster scaffold protein + 2 Hydrogen sulfide + 4 Fe2+ + 2 L-Methionine + 2 5'-Deoxyadenosine + 2 Oxidized [2Fe-2S] ferredoxin (R12423, EC 2.8.1.8). Catalysed by lipoyl synthase: lipA (BG87_156).
(3) From the substrate of step 1: Octanoyl-[acp] => [Glycine cleavage system H]-N6-octanoyl-L-lysine. Octanoyl-[acp] + Glycine cleavage system H <=> [Glycine cleavage system H]-N6-octanoyl-L-lysine + Acyl-carrier protein (R12428, EC 2.3.1.181). Catalysed by lipoyl(octanoyl) transferase: lipB.
(4) [Glycine cleavage system H]-N6-octanoyl-L-lysine => Dihydrolipoylprotein. [Glycine cleavage system H]-N6-octanoyl-L-lysine + [Fe-S] cluster scaffold protein carrying a [4Fe-4S]2+ cluster + 2 S-Adenosyl-L-methionine + 2 Reduced [2Fe-2S] ferredoxin + 8 H+ <=> Dihydrolipoylprotein + [Fe-S] cluster scaffold protein + 2 Hydrogen sulfide + 4 Fe2+ + 2 L-Methionine + 2 5'-Deoxyadenosine + 2 Oxidized [2Fe-2S] ferredoxin (R12424, EC 2.8.1.8). Catalysed by lipoyl synthase: lipA.

Glutathione biosynthesis, glutamate => glutathione (module M00118, complete in this genome)
(1) L-Glutamate => gamma-L-Glutamyl-L-cysteine. ATP + L-Glutamate + L-Cysteine <=> ADP + Orthophosphate + gamma-L-Glutamyl-L-cysteine (R00894, EC 6.3.2.2). Catalysed by glutamate---cysteine ligase: gshA (BG87_134), gshA (BG87_457).
(2) gamma-L-Glutamyl-L-cysteine => Glutathione. ATP + gamma-L-Glutamyl-L-cysteine + Glycine <=> ADP + Orthophosphate + Glutathione (R00497, EC 6.3.2.3). Catalysed by glutathione synthase: gshB (BG87_133).

Cobalamin biosynthesis, anaerobic, uroporphyrinogen III => sirohydrochlorin => cobyrinate a,c-diamide (module M00924, partly present)
(1) Uroporphyrinogen III => Precorrin 2. 2 S-Adenosyl-L-methionine + Uroporphyrinogen III <=> 2 S-Adenosyl-L-homocysteine + Precorrin 2 (R03194, EC 2.1.1.107). Catalysed by uroporphyrin-III C-methyltransferase: cobA (BG87_3078), cobA (BG87_3907); uroporphyrinogen III methyltransferase / synthase: BG87_3025.
(2) Precorrin 2 => Sirohydrochlorin. Reaction R03947. No gene is listed for this step.
(3) Sirohydrochlorin => Cobalt-sirohydrochlorin. Sirohydrochlorin + Cobalt ion <=> Cobalt-sirohydrochlorin + 2 H+ (R05807, EC 4.99.1.3). Catalysed by sirohydrochlorin cobaltochelatase: BG87_3077.
(4) Cobalt-sirohydrochlorin => Cobalt-factor III. Cobalt-sirohydrochlorin + S-Adenosyl-L-methionine <=> Cobalt-factor III + S-Adenosyl-L-homocysteine (R05808, EC 2.1.1.151). Catalysed by precorrin-2/cobalt-factor-2 C20-methyltransferase: cobI (BG87_2300).
(5) Cobalt-factor III => Cobalt-precorrin 4. S-Adenosyl-L-methionine + Cobalt-factor III + Reduced acceptor <=> S-Adenosyl-L-homocysteine + Cobalt-precorrin 4 + Acceptor (R11580, EC 2.1.1.272). Catalysed by cobalt-precorrin 5A hydrolase / cobalt-factor III methyltransferase / precorrin-3B C17-methyltransferase: cobJ (BG87_2301).
(6) Cobalt-precorrin 4 => Cobalt-precorrin 5A. Cobalt-precorrin 4 + S-Adenosyl-L-methionine <=> Cobalt-precorrin 5A + S-Adenosyl-L-homocysteine (R05810, EC 2.1.1.271). Catalysed by precorrin-4/cobalt-precorrin-4 C11-methyltransferase: cobM (BG87_2294).
(7) Cobalt-precorrin 5A => Cobalt-precorrin 5B. Cobalt-precorrin 5A + H2O <=> Cobalt-precorrin 5B + Acetaldehyde (R07772, EC 3.7.1.12). Catalysed by cobalt-precorrin 5A hydrolase: BG87_2311; cobalt-precorrin 5A hydrolase / cobalt-factor III methyltransferase / precorrin-3B C17-methyltransferase: cobJ.
(8) Cobalt-precorrin 5B => Cobalt-precorrin 6. Cobalt-precorrin 5B + S-Adenosyl-L-methionine <=> Cobalt-precorrin 6 + S-Adenosyl-L-homocysteine (R07773, EC 2.1.1.195). Catalysed by cobalt-precorrin-5B (C1)-methyltransferase: cbiD (BG87_2296).
